A KEGG organism pathway
Organism: Halomonas sp. GFAJ-1 (Prokaryotes > Bacteria > other Gammaproteobacteria > Halomonas) (part 5 of 8)
Derived from the reference map by orthology, which does not show that the pathway is active here.

[Reaction sequence 68]
(5) 3-Oxo-5,6-dehydrosuberyl-CoA semialdehyde <=> 3-Oxo-5,6-dehydrosuberyl-CoA. 3-Oxo-5,6-dehydrosuberyl-CoA semialdehyde + NADP+ + H2O <=> 3-Oxo-5,6-dehydrosuberyl-CoA + NADPH + H+ (R09820, EC 1.2.1.91). Catalysed by oxepin-CoA hydrolase / 3-oxo-5,6-dehydrosuberyl-CoA semialdehyde dehydrogenase: BB497_05270.
(6) 3-Oxo-5,6-dehydrosuberyl-CoA <=> 5-Carboxy-2-pentenoyl-CoA. 3-Oxo-5,6-dehydrosuberyl-CoA + CoA <=> 5-Carboxy-2-pentenoyl-CoA + Acetyl-CoA (R09839, EC 2.3.1.223). Catalysed by 2-(1,2-epoxy-1,2-dihydrophenyl)acetyl-CoA isomerase: BB497_05320, BB497_12945.
(7) 5-Carboxy-2-pentenoyl-CoA <=> (3S)-3-Hydroxyadipyl-CoA. 5-Carboxy-2-pentenoyl-CoA + H2O <=> (3S)-3-Hydroxyadipyl-CoA (R06942, EC 4.2.1.17). Catalysed by enoyl-CoA hydratase: BB497_05325; 3-hydroxyacyl-CoA dehydrogenase / enoyl-CoA hydratase / 3-hydroxybutyryl-CoA epimerase / enoyl-CoA isomerase: BB497_14595.
(8) (3S)-3-Hydroxyadipyl-CoA <=> 3-Oxoadipyl-CoA. (3S)-3-Hydroxyadipyl-CoA + NAD+ <=> 3-Oxoadipyl-CoA + NADH + H+ (R06941, EC 1.1.1.157, 1.1.1.35). Catalysed by 3-hydroxybutyryl-CoA dehydrogenase: BB497_05315, BB497_08215, BB497_12985; 3-hydroxyacyl-CoA dehydrogenase / enoyl-CoA hydratase / 3-hydroxybutyryl-CoA epimerase / enoyl-CoA isomerase: BB497_14595.
(9) 3-Oxoadipyl-CoA <=> Succinyl-CoA. Succinyl-CoA + Acetyl-CoA <=> CoA + 3-Oxoadipyl-CoA (R00829, EC 2.3.1.16). Catalysed by acetyl-CoA acyltransferase: fadA.

[Reaction sequence 69 (genes listed for only part of it)]
(1) D-Glyceraldehyde 3-phosphate + Pyruvate <=> 1-Deoxy-D-xylulose 5-phosphate. Pyruvate + D-Glyceraldehyde 3-phosphate <=> 1-Deoxy-D-xylulose 5-phosphate + CO2 (R05636, EC 2.2.1.7). Catalysed by 1-deoxy-D-xylulose-5-phosphate synthase: BB497_04780.
(2) 1-Deoxy-D-xylulose 5-phosphate <=> 2-C-Methyl-D-erythritol 4-phosphate. 2-C-Methyl-D-erythritol 4-phosphate + NADP+ <=> 1-Deoxy-D-xylulose 5-phosphate + NADPH + H+ (R05688, EC 1.1.1.267). Catalysed by 1-deoxy-D-xylulose-5-phosphate reductoisomerase: BB497_01100.
(3) 2-C-Methyl-D-erythritol 4-phosphate <=> 4-(Cytidine 5'-diphospho)-2-C-methyl-D-erythritol. 2-C-Methyl-D-erythritol 4-phosphate + CTP <=> 4-(Cytidine 5'-diphospho)-2-C-methyl-D-erythritol + Diphosphate (R05633, EC 2.7.7.60). Catalysed by 2-C-methyl-D-erythritol 4-phosphate cytidylyltransferase: BB497_16335.
(4) 4-(Cytidine 5'-diphospho)-2-C-methyl-D-erythritol <=> 2-Phospho-4-(cytidine 5'-diphospho)-2-C-methyl-D-erythritol. 4-(Cytidine 5'-diphospho)-2-C-methyl-D-erythritol + ATP <=> 2-Phospho-4-(cytidine 5'-diphospho)-2-C-methyl-D-erythritol + ADP (R05634, EC 2.7.1.148). Catalysed by 4-diphosphocytidyl-2-C-methyl-D-erythritol kinase: BB497_09130.
(5) 2-Phospho-4-(cytidine 5'-diphospho)-2-C-methyl-D-erythritol <=> 2-C-Methyl-D-erythritol 2,4-cyclodiphosphate. 2-Phospho-4-(cytidine 5'-diphospho)-2-C-methyl-D-erythritol <=> 2-C-Methyl-D-erythritol 2,4-cyclodiphosphate + CMP (R05637, EC 4.6.1.12). Catalysed by 2-C-methyl-D-erythritol 2,4-cyclodiphosphate synthase: BB497_16330.
(6) 2-C-Methyl-D-erythritol 2,4-cyclodiphosphate <=> 1-Hydroxy-2-methyl-2-butenyl 4-diphosphate. 2-C-Methyl-D-erythritol 2,4-cyclodiphosphate + 2 Reduced ferredoxin <=> 1-Hydroxy-2-methyl-2-butenyl 4-diphosphate + H2O + 2 Oxidized ferredoxin (R08689, EC 1.17.7.1). Catalysed by (E)-4-hydroxy-3-methylbut-2-enyl-diphosphate synthase: BB497_00640. Alternatively: 1-Hydroxy-2-methyl-2-butenyl 4-diphosphate + H2O + Oxidized flavodoxin <=> 2-C-Methyl-D-erythritol 2,4-cyclodiphosphate + Reduced flavodoxin (R10859, EC 1.17.7.3). Catalysed by (E)-4-hydroxy-3-methylbut-2-enyl-diphosphate synthase: BB497_00640.
(7) 1-Hydroxy-2-methyl-2-butenyl 4-diphosphate <=> Isopentenyl diphosphate. 1-Hydroxy-2-methyl-2-butenyl 4-diphosphate + 2 Reduced ferredoxin + 2 H+ <=> Isopentenyl diphosphate + 2 Oxidized ferredoxin + H2O (R05884, EC 1.17.7.4). Catalysed by 4-hydroxy-3-methylbut-2-en-1-yl diphosphate reductase: BB497_01895.
(8) Isopentenyl diphosphate <=> Dimethylallyl diphosphate. Reaction R01123. No gene is listed for this step.

[Reaction sequence 70 (genes listed for only part of it)]
(1) L-Lysine <=> 5-Aminopentanamide. Reaction R00449. No gene is listed for this step.
(2) 5-Aminopentanamide <=> 5-Aminopentanoate. Reaction R02273. No gene is listed for this step.
(3) 5-Aminopentanoate <=> 5-Oxopentanoate. 5-Aminopentanoate + 2-Oxoglutarate <=> 5-Oxopentanoate + L-Glutamate (R02274, EC 2.6.1.48). Catalysed by 4-aminobutyrate aminotransferase / (S)-3-amino-2-methylpropionate transaminase / 5-aminovalerate transaminase: BB497_00415, BB497_05750.
(4) 5-Oxopentanoate <=> Glutarate. 5-Oxopentanoate + NAD+ + H2O <=> Glutarate + NADH + H+ (R02401, EC 1.2.1.20). Catalysed by succinate-semialdehyde dehydrogenase / glutarate-semialdehyde dehydrogenase: gabD, BB497_07905.
(5) Glutarate + 2-Oxoglutarate <=> (S)-2-Hydroxyglutarate + Succinate. Reaction R12216. No gene is listed for this step.
(6) (S)-2-Hydroxyglutarate <=> 2-Oxoglutarate. (S)-2-Hydroxyglutarate + Quinone <=> 2-Oxoglutarate + Hydroquinone (R12217, EC 1.1.5.13). Catalysed by (S)-2-hydroxyglutarate dehydrogenase: BB497_00385.
(7) From the product of step 4: Glutarate <=> Glutaryl-CoA. Glutarate + Succinyl-CoA <=> Glutaryl-CoA + Succinate (R13035, EC 2.8.3.-). Catalysed by glutaryl-CoA transferase: BB497_00400, BB497_04400.
(8) Glutaryl-CoA <=> Crotonoyl-CoA. Glutaryl-CoA + Electron-transferring flavoprotein <=> Crotonoyl-CoA + Reduced electron-transferring flavoprotein + CO2 (R02488, EC 1.3.8.6). Catalysed by glutaryl-CoA dehydrogenase: BB497_00395.
(9) Crotonoyl-CoA <=> (S)-3-Hydroxybutanoyl-CoA. Reaction R03026 (BB497_05325, BB497_08220, BB497_11390, BB497_14595), as in step 26 of reaction sequence 2.
(10) (S)-3-Hydroxybutanoyl-CoA <=> Acetoacetyl-CoA. Reaction R01975 (BB497_14595, BB497_12930), as in step 27 of reaction sequence 2.
(11) Acetoacetyl-CoA <=> Acetyl-CoA. Reaction R00238 (BB497_06125, BB497_14635, BB497_14735, fadA), as in step 28 of reaction sequence 2.

[Reaction sequence 71 (genes listed for only part of it)]
(1) GTP <=> Formamidopyrimidine nucleoside triphosphate. Reaction R00428 (BB497_11835, BB497_12670, BB497_16505), as in step 1 of reaction sequence 62.
(2) Formamidopyrimidine nucleoside triphosphate <=> 2,5-Diaminopyrimidine nucleoside triphosphate. Reaction R05046 (BB497_11835, BB497_12670, BB497_16505), as in step 2 of reaction sequence 62.
(3) 2,5-Diaminopyrimidine nucleoside triphosphate <=> 2,5-Diamino-6-(5'-triphosphoryl-3',4'-trihydroxy-2'-oxopentyl)-amino-4-oxopyrimidine. Reaction R05048 (BB497_11835, BB497_12670, BB497_16505), as in step 3 of reaction sequence 62.
(4) 2,5-Diamino-6-(5'-triphosphoryl-3',4'-trihydroxy-2'-oxopentyl)-amino-4-oxopyrimidine <=> 7,8-Dihydroneopterin 3'-triphosphate. Reaction R04639 (BB497_11835, BB497_12670, BB497_16505), as in step 4 of reaction sequence 62.
(5) 7,8-Dihydroneopterin 3'-triphosphate <=> 6-Carboxy-5,6,7,8-tetrahydropterin. Reaction R09959. No gene is listed for this step.
(6) 6-Carboxy-5,6,7,8-tetrahydropterin <=> 7-Carboxy-7-carbaguanine. 6-Carboxy-5,6,7,8-tetrahydropterin <=> 7-Carboxy-7-carbaguanine + Ammonia (R10002, EC 4.3.99.3). Catalysed by 7-carboxy-7-deazaguanine synthase: BB497_13365.
(7) 7-Carboxy-7-carbaguanine <=> 7-Cyano-7-carbaguanine. 2 ATP + Ammonia + 7-Carboxy-7-carbaguanine <=> 2 AMP + 2 Diphosphate + 7-Cyano-7-carbaguanine (R09978, EC 6.3.4.20). Catalysed by 7-cyano-7-deazaguanine synthase: BB497_13360.
(8) 7-Cyano-7-carbaguanine <=> 7-Aminomethyl-7-carbaguanine. 7-Aminomethyl-7-carbaguanine + 2 NADP+ <=> 7-Cyano-7-carbaguanine + 2 NADPH + 2 H+ (R07605, EC 1.7.1.13). Catalysed by 7-cyano-7-deazaguanine reductase: BB497_08845.

[Reaction sequence 72 (genes listed for only part of it)]
(1) Glycine <=> L-Serine. 5,10-Methylenetetrahydrofolate + Glycine + H2O <=> Tetrahydrofolate + L-Serine (R00945, EC 2.1.2.1). Catalysed by glycine hydroxymethyltransferase: glyA (BB497_15275).
(2) L-Serine <=> Hydroxypyruvate. Reaction R00588. No gene is listed for this step.
(3) Hydroxypyruvate <=> D-Glycerate. D-Glycerate + NAD+ <=> Hydroxypyruvate + NADH + H+ (R01388, EC 1.1.1.29, 1.1.1.81). Catalysed by glycerate dehydrogenase: BB497_12360; glyoxylate/hydroxypyruvate reductase: BB497_00070.
(4) D-Glycerate <=> 2-Phospho-D-glycerate. D-Glycerate + ATP <=> 2-Phospho-D-glycerate + ADP (R08572, EC 2.7.1.165). Catalysed by glycerate 2-kinase: BB497_06435; glycerate 2-kinase: BB497_05475.
(5) 2-Phospho-D-glycerate <=> Phosphoenolpyruvate. Reaction R00658 (BB497_00305, BB497_05490), as in step 9 of reaction sequence 7.
(6) Phosphoenolpyruvate <=> Oxaloacetate. Reaction R00345 (BB497_11110), as in step 3 of reaction sequence 67.
(7) Oxaloacetate <=> (S)-Malate. Reaction R00342 (BB497_09380), as in step 10 of reaction sequence 3.
(8) (S)-Malate <=> L-Malyl-CoA. Reaction R01256. No gene is listed for this step.
(9) L-Malyl-CoA <=> Glyoxylate. Reaction R00473. No gene is listed for this step.
(10) Glyoxylate <=> Glycine. Reaction R00588. No gene is listed for this step.

[Reaction sequence 73]
(1) L-Glutamine <=> Carbamoyl phosphate. 2 ATP + L-Glutamine + HCO3- + H2O <=> 2 ADP + Orthophosphate + L-Glutamate + Carbamoyl phosphate (R00575, EC 6.3.5.5). Catalysed by carbamoyl-phosphate synthase large subunit: BB497_02330; carbamoyl-phosphate synthase small subunit: BB497_02335.
(2) Carbamoyl phosphate <=> N-Carbamoyl-L-aspartate. Carbamoyl phosphate + L-Aspartate <=> Orthophosphate + N-Carbamoyl-L-aspartate (R01397, EC 2.1.3.2). Catalysed by aspartate carbamoyltransferase catalytic subunit: BB497_03665.
(3) N-Carbamoyl-L-aspartate <=> (S)-Dihydroorotate. (S)-Dihydroorotate + H2O <=> N-Carbamoyl-L-aspartate (R01993, EC 3.5.2.3). Catalysed by dihydroorotase: BB497_12240, BB497_12690.
(4) (S)-Dihydroorotate <=> Orotate. (S)-Dihydroorotate + Quinone <=> Orotate + Hydroquinone (R01868, EC 1.3.5.2). Catalysed by dihydroorotate dehydrogenase: BB497_08745.
(5) Orotate + 5-Phospho-alpha-D-ribose 1-diphosphate <=> Orotidine 5'-phosphate. Orotidine 5'-phosphate + Diphosphate <=> Orotate + 5-Phospho-alpha-D-ribose 1-diphosphate (R01870, EC 2.4.2.10). Catalysed by orotate phosphoribosyltransferase: BB497_04145.
(6) Orotidine 5'-phosphate <=> UMP. Orotidine 5'-phosphate <=> UMP + CO2 (R00965, EC 4.1.1.23). Catalysed by orotidine-5'-phosphate decarboxylase: BB497_14985.

[Reaction sequence 74 (genes listed for only part of it)]
(1) Sulfur-carrier protein <=> Adenylyl-[sulfur-carrier protein]. Reaction R07459. No gene is listed for this step.
(2) Adenylyl-[sulfur-carrier protein] <=> Thiocarboxy-[sulfur-carrier protein]. Reaction R07461. No gene is listed for this step.
(3) New starting compound: Glycine <=> Iminoglycine. Glycine + Oxygen <=> Iminoglycine + Hydrogen peroxide (R07463, EC 1.4.3.19). Catalysed by glycine oxidase: BB497_02110.
(4) 1-Deoxy-D-xylulose 5-phosphate + Iminoglycine + Thiocarboxy-[sulfur-carrier protein] <=> 2-[(2R,5Z)-2-Carboxy-4-methylthiazol-5(2H)-ylidene]ethyl phosphate. 1-Deoxy-D-xylulose 5-phosphate + Iminoglycine + Thiocarboxy-[sulfur-carrier protein] <=> 2-[(2R,5Z)-2-Carboxy-4-methylthiazol-5(2H)-ylidene]ethyl phosphate + Sulfur-carrier protein + 2 H2O (R10247, EC 2.8.1.10). Catalysed by thiazole synthase: BB497_04590.
(5) 2-[(2R,5Z)-2-Carboxy-4-methylthiazol-5(2H)-ylidene]ethyl phosphate <=> 2-(2-Carboxy-4-methylthiazol-5-yl)ethyl phosphate. Reaction R09977. No gene is listed for this step.
(6) New starting compound: Aminoimidazole ribotide <=> 4-Amino-2-methyl-5-(phosphooxymethyl)pyrimidine. Aminoimidazole ribotide + S-Adenosyl-L-methionine <=> 4-Amino-2-methyl-5-(phosphooxymethyl)pyrimidine + 5'-Deoxyadenosine + L-Methionine + Formate + CO (R03472, EC 4.1.99.17). Catalysed by phosphomethylpyrimidine synthase: BB497_07745.
(7) 4-Amino-2-methyl-5-(phosphooxymethyl)pyrimidine <=> 4-Amino-5-hydroxymethyl-2-methylpyrimidine diphosphate. Reaction R04509 (BB497_03940, BB497_04505), as in step 3 of reaction sequence 49.
(8) 4-Amino-5-hydroxymethyl-2-methylpyrimidine diphosphate + 2-(2-Carboxy-4-methylthiazol-5-yl)ethyl phosphate <=> Thiamin monophosphate. 4-Amino-5-hydroxymethyl-2-methylpyrimidine diphosphate + 2-(2-Carboxy-4-methylthiazol-5-yl)ethyl phosphate <=> Thiamin monophosphate + Diphosphate + CO2 (R10712, EC 2.5.1.3). Catalysed by thiamine-phosphate pyrophosphorylase: BB497_02775.
(9) Thiamin monophosphate <=> Thiamin diphosphate. ATP + Thiamin monophosphate <=> ADP + Thiamin diphosphate (R00617, EC 2.7.4.16). Catalysed by thiamine-monophosphate kinase: BB497_15165.

[Reaction sequence 75]
(1) L-Tyrosine <=> 3-(4-Hydroxyphenyl)pyruvate. L-Tyrosine + 2-Oxoglutarate <=> 3-(4-Hydroxyphenyl)pyruvate + L-Glutamate (R00734, EC 2.6.1.1, 2.6.1.9). Catalysed by aspartate aminotransferase: BB497_13595; histidinol-phosphate aminotransferase: BB497_00540, BB497_06250.
(2) 3-(4-Hydroxyphenyl)pyruvate <=> Homogentisate. 3-(4-Hydroxyphenyl)pyruvate + Oxygen <=> Homogentisate + CO2 (R02521, EC 1.13.11.27). Catalysed by 4-hydroxyphenylpyruvate dioxygenase: BB497_05175.
(3) Homogentisate <=> 4-Maleylacetoacetate. Homogentisate + Oxygen <=> 4-Maleylacetoacetate (R02519, EC 1.13.11.5). Catalysed by homogentisate 1,2-dioxygenase: BB497_05230.
(4) 4-Maleylacetoacetate <=> 4-Fumarylacetoacetate (R03181, EC 5.2.1.2). Catalysed by maleylacetoacetate isomerase: BB497_05220.
(5) 4-Fumarylacetoacetate <=> Acetoacetate + Fumarate. Acetoacetate + Fumarate <=> 4-Fumarylacetoacetate + H2O (R01364, EC 3.7.1.2). Catalysed by fumarylacetoacetate (FAA) hydrolase: BB497_05225.

[Reaction sequence 76 (genes listed for only part of it)]
(1) Xanthine <=> Urate. Reaction R02103 (BB497_01805, BB497_01810), as in step 7 of reaction sequence 26.
(2) Urate <=> 5-Hydroxyisourate. Reaction R02106 or R09514. No gene is listed for this step.
(3) 5-Hydroxyisourate <=> 5-Hydroxy-2-oxo-4-ureido-2,5-dihydro-1H-imidazole-5-carboxylate. 5-Hydroxyisourate + H2O <=> 5-Hydroxy-2-oxo-4-ureido-2,5-dihydro-1H-imidazole-5-carboxylate (R06601, EC 3.5.2.17). Catalysed by 5-hydroxyisourate hydrolase: BB497_05425, BB497_07025.
(4) 5-Hydroxy-2-oxo-4-ureido-2,5-dihydro-1H-imidazole-5-carboxylate <=> (S)-Allantoin. 5-Hydroxy-2-oxo-4-ureido-2,5-dihydro-1H-imidazole-5-carboxylate <=> (S)-Allantoin + CO2 (R06604, EC 4.1.1.97). Catalysed by 2-oxo-4-hydroxy-4-carboxy-5-ureidoimidazoline decarboxylase: BB497_05505, BB497_07020.
(5) (S)-Allantoin <=> Allantoate. (S)-Allantoin + H2O <=> Allantoate (R02425, EC 3.5.2.5). Catalysed by allantoinase: BB497_05440.
(6) Allantoate <=> Urea. Reaction R02422. No gene is listed for this step.

[Reaction sequence 77 (genes listed for only part of it)]
(1) L-Arginine <=> N2-Succinyl-L-arginine. Succinyl-CoA + L-Arginine <=> CoA + N2-Succinyl-L-arginine (R00832, EC 2.3.1.109). Catalysed by arginine N-succinyltransferase: BB497_08080, BB497_08085.
(2) N2-Succinyl-L-arginine <=> N2-Succinyl-L-ornithine. N2-Succinyl-L-arginine + 2 H2O <=> N2-Succinyl-L-ornithine + CO2 + 2 Ammonia (R04189, EC 3.5.3.23). Catalysed by succinylarginine dihydrolase: BB497_08095.
(3) N2-Succinyl-L-ornithine <=> N-Succinyl-L-glutamate 5-semialdehyde. Reaction R04217. No gene is listed for this step.
(4) N-Succinyl-L-glutamate 5-semialdehyde <=> N-Succinyl-L-glutamate. N-Succinyl-L-glutamate 5-semialdehyde + NAD+ + H2O <=> N-Succinyl-L-glutamate + NADH + H+ (R05049, EC 1.2.1.71). Catalysed by succinylglutamic semialdehyde dehydrogenase: BB497_08090.
(5) N-Succinyl-L-glutamate <=> L-Glutamate. N-Succinyl-L-glutamate + H2O <=> L-Glutamate + Succinate (R00411, EC 3.5.1.96). Catalysed by succinylglutamate desuccinylase: BB497_15665.

[Reaction sequence 78]
(1) Dimethylallyl diphosphate + Isopentenyl diphosphate <=> Geranyl diphosphate. Dimethylallyl diphosphate + Isopentenyl diphosphate <=> Diphosphate + Geranyl diphosphate (R01658, EC 2.5.1.1). Catalysed by geranylgeranyl diphosphate synthase, type II: BB497_04785.
(2) Geranyl diphosphate + Isopentenyl diphosphate <=> trans,trans-Farnesyl diphosphate. Geranyl diphosphate + Isopentenyl diphosphate <=> Diphosphate + trans,trans-Farnesyl diphosphate (R02003, EC 2.5.1.10). Catalysed by geranylgeranyl diphosphate synthase, type II: BB497_04785.
(3) trans,trans-Farnesyl diphosphate + Isopentenyl diphosphate <=> Geranylgeranyl diphosphate. trans,trans-Farnesyl diphosphate + Isopentenyl diphosphate <=> Diphosphate + Geranylgeranyl diphosphate (R02061, EC 2.5.1.29). Catalysed by geranylgeranyl diphosphate synthase, type II: BB497_04785.

[Reaction sequence 79 (genes listed for only part of it)]
(1) Tetrahydrofolate <=> 5,10-Methylenetetrahydrofolate. Reaction R00945 (glyA), as in step 1 of reaction sequence 72.
(2) 5,10-Methylenetetrahydrofolate <=> 5,10-Methenyltetrahydrofolate. 5,10-Methylenetetrahydrofolate + NADP+ <=> 5,10-Methenyltetrahydrofolate + NADPH (R01220, EC 1.5.1.5). Catalysed by methylenetetrahydrofolate dehydrogenase (NADP+) / methenyltetrahydrofolate cyclohydrolase: BB497_12250.
(3) 5,10-Methenyltetrahydrofolate <=> 10-Formyltetrahydrofolate. 5,10-Methenyltetrahydrofolate + H2O <=> 10-Formyltetrahydrofolate + H+ (R01655, EC 3.5.4.9). Catalysed by methylenetetrahydrofolate dehydrogenase (NADP+) / methenyltetrahydrofolate cyclohydrolase: BB497_12250.
(4) 10-Formyltetrahydrofolate <=> Tetrahydrofolate. Reaction R00943. No gene is listed for this step.

[Reaction sequence 80]
(1) Phosphoenolpyruvate <=> Oxaloacetate. Reaction R00345 (BB497_11110), as in step 3 of reaction sequence 67.
(2) Oxaloacetate <=> L-Aspartate. L-Aspartate + 2-Oxoglutarate <=> Oxaloacetate + L-Glutamate (R00355, EC 2.6.1.1). Catalysed by aspartate aminotransferase: BB497_13595.
(3) L-Aspartate <=> Oxaloacetate. Reaction R00355 (BB497_13595), as in step 2 of reaction sequence 80.
(4) Oxaloacetate <=> Phosphoenolpyruvate. ATP + Oxaloacetate <=> ADP + Phosphoenolpyruvate + CO2 (R00341, EC 4.1.1.49). Catalysed by phosphoenolpyruvate carboxykinase (ATP): BB497_15110.

[Reaction sequence 81 (genes listed for only part of it)]
(1) Pyruvate <=> (R)-2-Methylmalate. Reaction R07399. No gene is listed for this step.
(2) (R)-2-Methylmalate <=> 2-Methylmaleate. (R)-2-Methylmalate <=> 2-Methylmaleate + H2O (R03896, EC 4.2.1.35). Catalysed by 3-isopropylmalate/(R)-2-methylmalate dehydratase large subunit: BB497_13690; 3-isopropylmalate/(R)-2-methylmalate dehydratase small subunit: BB497_13685.
(3) 2-Methylmaleate <=> D-erythro-3-Methylmalate. 2-Methylmaleate + H2O <=> D-erythro-3-Methylmalate (R03898, EC 4.2.1.35). Catalysed by 3-isopropylmalate/(R)-2-methylmalate dehydratase large subunit: BB497_13690; 3-isopropylmalate/(R)-2-methylmalate dehydratase small subunit: BB497_13685.
(4) D-erythro-3-Methylmalate <=> 2-Oxobutanoate. 2-Oxobutanoate + CO2 + NADH + H+ <=> D-erythro-3-Methylmalate + NAD+ (R00994, EC 1.1.1.85). Catalysed by 3-isopropylmalate dehydrogenase: BB497_13680.

[Reaction sequence 82 (genes listed for only part of it)]
(1) L-Methionine <=> S-Adenosyl-L-methionine. Orthophosphate + Diphosphate + S-Adenosyl-L-methionine <=> ATP + L-Methionine + H2O (R00177, EC 2.5.1.6). Catalysed by S-adenosylmethionine synthetase: BB497_03575.
(2) S-Adenosyl-L-methionine <=> S-Adenosyl-L-homocysteine. Reaction R10404. No gene is listed for this step.
(3) S-Adenosyl-L-homocysteine <=> S-Ribosyl-L-homocysteine. S-Adenosyl-L-homocysteine + H2O <=> S-Ribosyl-L-homocysteine + Adenine (R00194, EC 3.2.2.9). Catalysed by adenosylhomocysteine nucleosidase: BB497_12245.
(4) S-Ribosyl-L-homocysteine <=> L-Homocysteine. S-Ribosyl-L-homocysteine <=> (S)-4,5-Dihydroxypentane-2,3-dione + L-Homocysteine (R01291, EC 4.4.1.21). Catalysed by S-ribosylhomocysteine lyase: BB497_00030, BB497_12695.
(5) L-Homocysteine <=> L-Cystathionine. Reaction R10305. No gene is listed for this step.
(6) L-Cystathionine <=> L-Cysteine. Reaction R01001. No gene is listed for this step.

[Reaction sequence 83 (genes listed for only part of it)]
(1) Chorismate <=> Prephenate (R01715, EC 5.4.99.5). Catalysed by chorismate mutase / prephenate dehydratase: BB497_12045.
(2) Prephenate <=> L-Arogenate. Reaction R01731. No gene is listed for this step.
(3) L-Arogenate <=> L-Tyrosine. L-Arogenate + NAD+ <=> L-Tyrosine + CO2 + NADH + H+ (R00732, EC 1.3.1.43). Catalysed by cyclohexadieny/prephenate dehydrogenase / 3-phosphoshikimate 1-carboxyvinyltransferase: BB497_12050.

[Reaction sequence 84 (genes listed for only part of it)]
(1) Sedoheptulose 7-phosphate <=> D-glycero-alpha-D-manno-Heptose 7-phosphate (R09769, EC 5.3.1.28). Catalysed by D-sedoheptulose 7-phosphate isomerase: BB497_10620.
(2) D-glycero-alpha-D-manno-Heptose 7-phosphate <=> D-glycero-alpha-D-manno-Heptose 1,7-bisphosphate. Reaction R09770. No gene is listed for this step.
(3) D-glycero-alpha-D-manno-Heptose 1,7-bisphosphate <=> D-glycero-alpha-D-manno-Heptose 1-phosphate. D-glycero-alpha-D-manno-Heptose 1,7-bisphosphate + H2O <=> D-glycero-alpha-D-manno-Heptose 1-phosphate + Orthophosphate (R09771, EC 3.1.3.83). Catalysed by D-glycero-D-manno-heptose 1,7-bisphosphate phosphatase: BB497_03835.
(4) D-glycero-alpha-D-manno-Heptose 1-phosphate <=> GDP-D-glycero-alpha-D-manno-heptose. Reaction R09772. No gene is listed for this step.

[Reaction sequence 85 (genes listed for only part of it)]
(1) S,S-Dimethyl-beta-propiothetin <=> 3-(Methylthio)propanoate. Reaction R10333. No gene is listed for this step.
(2) 3-(Methylthio)propanoate <=> 3-(Methylthio)propanoyl-CoA. ATP + 3-(Methylthio)propanoate + CoA <=> AMP + Diphosphate + 3-(Methylthio)propanoyl-CoA (R10820, EC 6.2.1.44). Catalysed by 3-(methylthio)propionyl---CoA ligase: BB497_08210.
(3) 3-(Methylthio)propanoyl-CoA <=> 3-(Methylthio)acryloyl-CoA. 3-(Methylthio)propanoyl-CoA + Acceptor <=> 3-(Methylthio)acryloyl-CoA + Reduced acceptor (R11130, EC 1.3.99.41). Catalysed by 3-(methylsulfanyl)propanoyl-CoA dehydrogenase: BB497_08200, BB497_14715.
(4) 3-(Methylthio)acryloyl-CoA <=> Methanethiol + Acetaldehyde. Reaction R10936. No gene is listed for this step.

[Reaction sequence 86 (genes listed for only part of it)]
(1) D-Mannose <=> D-Mannose 6-phosphate. Reaction R01326. No gene is listed for this step.
(2) D-Mannose 6-phosphate <=> D-Mannose 1-phosphate (R01818, EC 5.4.2.8). Catalysed by phosphomannomutase / phosphoglucomutase: BB497_01225.
(3) D-Mannose 1-phosphate <=> GDP-mannose. GTP + D-Mannose 1-phosphate <=> Diphosphate + GDP-mannose (R00885, EC 2.7.7.13). Catalysed by mannose-1-phosphate guanylyltransferase: BB497_08165.

[Further reactions]
3-Oxopropanoate <=> 3-Hydroxypropanoate. 3-Hydroxypropanoate + NADP+ <=> 3-Oxopropanoate + NADPH + H+ (R09289, EC 1.1.1.-). Catalysed by 3-hydroxypropanoate dehydrogenase: BB497_08905.
3-Hydroxypropionyl-CoA <=> Propenoyl-CoA. 3-Hydroxypropionyl-CoA <=> Propenoyl-CoA + H2O (R03045, EC 4.2.1.17). Catalysed by enoyl-CoA hydratase: BB497_05325; 3-hydroxyacyl-CoA dehydrogenase / enoyl-CoA hydratase / 3-hydroxybutyryl-CoA epimerase / enoyl-CoA isomerase: BB497_14595.
4-Hydroxy-2-oxopentanoate <=> Pyruvate + Acetaldehyde. Acetaldehyde + Pyruvate <=> 4-Hydroxy-2-oxopentanoate (R00750, EC 4.1.3.39). Catalysed by 4-hydroxy 2-oxovalerate aldolase: BB497_09605.
3-Oxo-OPC8-CoA <=> OPC6-CoA. OPC6-CoA + Acetyl-CoA <=> CoA + 3-Oxo-OPC8-CoA (R07891, EC 2.3.1.16). Catalysed by acetyl-CoA acyltransferase: fadA.
3-Oxo-OPC6-CoA <=> OPC4-CoA. OPC4-CoA + Acetyl-CoA <=> CoA + 3-Oxo-OPC6-CoA (R07895, EC 2.3.1.16). Catalysed by acetyl-CoA acyltransferase: fadA.
3-Oxo-OPC4-CoA <=> (+)-7-Isojasmonic acid CoA. (+)-7-Isojasmonic acid CoA + Acetyl-CoA <=> CoA + 3-Oxo-OPC4-CoA (R07899, EC 2.3.1.16). Catalysed by acetyl-CoA acyltransferase: fadA.
L-Tyrosine <=> 4-Coumarate. L-Tyrosine <=> 4-Coumarate + Ammonia (R00737, EC 4.3.1.23). Catalysed by tyrosine ammonia-lyase: BB497_00790.
Acetoacetyl-CoA <=> (R)-3-Hydroxybutanoyl-CoA. (R)-3-Hydroxybutanoyl-CoA + NADP+ <=> Acetoacetyl-CoA + NADPH + H+ (R01977, EC 1.1.1.36). Catalysed by acetoacetyl-CoA reductase: BB497_01430.
2-Oxoglutarate <=> L-Glutamate. L-Glutamate + NADP+ + H2O <=> 2-Oxoglutarate + Ammonia + NADPH + H+ (R00248, EC 1.4.1.13, 1.4.1.4). Catalysed by glutamate dehydrogenase (NADP+): BB497_02505, BB497_09750; glutamate synthase (NADPH) large chain: BB497_00325; glutamate synthase (NADPH) small chain: BB497_00320.
5'-Methylthioadenosine <=> 5-Methylthio-D-ribose. 5'-Methylthioadenosine + H2O <=> Adenine + 5-Methylthio-D-ribose (R01401, EC 3.2.2.9). Catalysed by adenosylhomocysteine nucleosidase: BB497_12245.
5'-Methylthioadenosine <=> S-Methyl-5-thio-D-ribose 1-phosphate. 5'-Methylthioadenosine + Orthophosphate <=> Adenine + S-Methyl-5-thio-D-ribose 1-phosphate (R01402, EC 2.4.2.28). Catalysed by purine-nucleoside/S-methyl-5'-thioadenosine phosphorylase / adenosine deaminase: BB497_02075.
Uroporphyrinogen III <=> Precorrin 2. 2 S-Adenosyl-L-methionine + Uroporphyrinogen III <=> 2 S-Adenosyl-L-homocysteine + Precorrin 2 (R03194, EC 2.1.1.107). Catalysed by uroporphyrin-III C-methyltransferase: BB497_07485, BB497_13580; uroporphyrin-III C-methyltransferase: BB497_04425.
Cobyrinate <=> Cob(II)yrinate a,c diamide. Cobyrinate + 2 L-Glutamine + 2 ATP + 2 H2O <=> Cob(II)yrinate a,c diamide + 2 L-Glutamate + 2 ADP + 2 Orthophosphate (R05815, EC 6.3.5.11). Catalysed by cobyrinic acid a,c-diamide synthase: BB497_14160.
trans-Anhydromevalonate 5-phosphate <=> Isopentenyl phosphate. trans-Anhydromevalonate 5-phosphate <=> Isopentenyl phosphate + CO2 (R12895, EC 4.1.1.126). Catalysed by flavin prenyltransferase: BB497_13945.
L-Lysine <=> D-Lysine (R00460, EC 5.1.1.10). Catalysed by amino-acid racemase: BB497_08245; amino-acid racemase: BB497_10075.
D-Lysine <=> 6-Amino-2-oxohexanoate (R13034). Catalysed by D-lysine oxidase: BB497_12280.
2-Oxoadipate <=> (R)-2-Hydroxyglutarate. 2-Oxoadipate + Oxygen <=> (R)-2-Hydroxyglutarate + CO2 (R13011, EC 1.13.11.93). Catalysed by 2-oxoadipate dioxygenase/decarboxylase: BB497_05520.
(R)-2-Hydroxyglutarate <=> 2-Oxoglutarate (R13036, EC 1.1.-.-). Catalysed by (R)-2-hydroxyglutarate dehydrogenase: BB497_15060.
Hydrogenobyrinate <=> Hydrogenobyrinate a,c diamide. Hydrogenobyrinate + 2 L-Glutamine + 2 ATP + 2 H2O <=> Hydrogenobyrinate a,c diamide + 2 Orthophosphate + 2 L-Glutamate + 2 ADP (R05224, EC 6.3.5.9). Catalysed by cobyrinic acid a,c-diamide synthase: BB497_14160.
2-Phosphoglycolate <=> Glycolate. 2-Phosphoglycolate + H2O <=> Glycolate + Orthophosphate (R01334, EC 3.1.3.18). Catalysed by phosphoglycolate phosphatase: BB497_09315, BB497_10820.
Glycolate + Oxygen <=> Glyoxylate + Hydrogen peroxide (R00475, EC 1.1.3.15). Catalysed by glycolate dehydrogenase FAD-linked subunit: BB497_06990; glycolate dehydrogenase FAD-binding subunit: BB497_06985; glycolate dehydrogenase iron-sulfur subunit: BB497_06980.
Hydroxypyruvate <=> D-Glycerate. D-Glycerate + NADP+ <=> Hydroxypyruvate + NADPH + H+ (R01392, EC 1.1.1.79, 1.1.1.81). Catalysed by glyoxylate/hydroxypyruvate reductase: BB497_00070.
1,4-Dihydroxy-2-naphthoate + all-trans-Polyprenyl diphosphate <=> Demethylmenaquinol. all-trans-Polyprenyl diphosphate + 1,4-Dihydroxy-2-naphthoate <=> Demethylmenaquinol + Diphosphate + CO2 (R10757, EC 2.5.1.74). Catalysed by 1,4-dihydroxy-2-naphthoate polyprenyltransferase: BB497_05785.
Demethylmenaquinol <=> Menaquinol. Demethylmenaquinol + S-Adenosyl-L-methionine <=> Menaquinol + S-Adenosyl-L-homocysteine (R09736, EC 2.1.1.163). Catalysed by demethylmenaquinone methyltransferase / 2-methoxy-6-polyprenyl-1,4-benzoquinol methylase: BB497_06635.
UDP-glucose <=> UDP-glucuronate. UDP-glucose + H2O + 2 NAD+ <=> UDP-glucuronate + 2 NADH + 2 H+ (R00286, EC 1.1.1.22). Catalysed by UDPglucose 6-dehydrogenase: BB497_09440, BB497_12440.
trans-3-Hydroxycinnamate <=> trans-2,3-Dihydroxycinnamate. trans-3-Hydroxycinnamate + Oxygen + NADH + H+ <=> trans-2,3-Dihydroxycinnamate + H2O + NAD+ (R06787, EC 1.14.13.127). Catalysed by 3-(3-hydroxy-phenyl)propionate hydroxylase: BB497_05240.
Coproporphyrin III <=> Fe-coproporphyrin III. Fe-coproporphyrin III + 2 H+ <=> Coproporphyrin III + Fe2+ (R11329, EC 4.99.1.9). Catalysed by protoporphyrin/coproporphyrin ferrochelatase: BB497_15495.
Pyruvate <=> L-Alanine. L-Alanine + 2-Oxoglutarate <=> Pyruvate + L-Glutamate (R00258, EC 2.6.1.2). Catalysed by alanine-synthesizing transaminase: BB497_08780.
N-Acetyl-L-citrulline <=> L-Citrulline. N-Acetyl-L-citrulline + H2O <=> Acetate + L-Citrulline (R09107, EC 3.5.1.16). Catalysed by acetylornithine deacetylase: BB497_02610.
Anthraniloyl-CoA <=> 2-Methylquinolin-4-ol. Anthraniloyl-CoA + 2 Malonyl-CoA <=> 2-Methylquinolin-4-ol + 3 CO2 + 3 CoA (R12049, EC 2.3.1.-). Catalysed by acyl carrier protein: BB497_10860.
Indoleglycerol phosphate <=> Indole. Indoleglycerol phosphate <=> Indole + D-Glyceraldehyde 3-phosphate (R02340, EC 4.2.1.20). Catalysed by tryptophan synthase alpha chain: BB497_13650, BB497_15825; tryptophan synthase beta chain: BB497_13655, BB497_15830.
Acetate <=> Acetyl-CoA. ATP + Acetate + CoA <=> AMP + Diphosphate + Acetyl-CoA (R00235, EC 6.2.1.1). Catalysed by acetyl-CoA synthetase: BB497_06845, BB497_14725.

The pathway described above: Metabolic pathways - Halomonas sp. GFAJ-1
KEGG pathway hag01100
